Purine metabolism in Saccharomyces cerevisiae S288C
Subsystem of The Consensus Genome-Scale Metabolic Model of Yeast (hongzhonglu/digital_cell_course), a genome-scale metabolic model of Saccharomyces cerevisiae S288C. It holds 54 reactions and 38 genes.

1. adenosine monophosphate deaminase, EC 3.5.4.6
   AMP + H+ + H2O -> ammonium + IMP  (cytoplasm)
   Genes: AMD1 [YML035C]

2. adenylosuccinate synthase, EC 6.3.4.4
   GTP + IMP + L-aspartate -> adenylo-succinate + GDP + 2 H+ + phosphate  (cytoplasm)
   Genes: ADE12 [YNL220W]

3. adenylosuccinate lyase, EC 4.3.2.2
   adenylo-succinate <-> AMP + fumarate  (cytoplasm)
   Genes: ADE13 [YLR359W]

4. IMP dehydrogenase, EC 1.1.1.205
   H2O + IMP + NAD -> H+ + NADH + xanthosine-5-phosphate  (cytoplasm)
   Genes: IMD2 [YHR216W] or IMD3 [YLR432W] or IMD4 [YML056C]
   Evidence: PMID 11003640

5. GMP synthase, EC 6.3.5.2
   ATP + H2O + L-glutamine + xanthosine-5-phosphate -> AMP + diphosphate + GMP + 2 H+ + L-glutamate  (cytoplasm)
   Genes: GUA1 [YMR217W]

6. guanylate kinase, EC 2.7.4.8
   ATP + GMP -> ADP + GDP  (cytoplasm)
   Genes: GUK1 [YDR454C]

7. 5'-nucleotidase (GMP)
   GMP + H2O -> guanosine + phosphate  (cytoplasm)
   Genes: PHM8 [YER037W]
   Evidence: PMID 23670538

8. guanosine kinase
   ATP + guanosine -> ADP + GMP + H+  (cytoplasm)

9. 5'-nucleotidase (XMP)
   H2O + xanthosine-5-phosphate -> phosphate + xanthosine  (cytoplasm)

10. inosine monophosphate cyclohydrolase, EC 2.1.2.3, 3.5.4.10
   phosphoribosyl-formamido-carboxamide <-> H2O + IMP  (cytoplasm)
   Genes: ADE16 [YLR028C] or ADE17 [YMR120C]

11. adenylate kinase, EC 2.7.4.3
   AMP + ATP -> 2 ADP  (cytoplasm)
   Genes: FAP7 [YDL166C] or ADK1 [YDR226W]

12. allantoinase, reaction, EC 3.5.2.5
   allantoin + H2O <-> allantoate + H+  (cytoplasm)
   Genes: DAL1 [YIR027C]
   Evidence: PMID 4604238

13. ATP adenylyltransferase, EC 2.7.7.5, 2.7.7.53
   ADP + ATP + H+ -> P(1),P(4)-bis(5'-adenosyl) tetraphosphate + phosphate  (cytoplasm)
   Genes: APA2 [YDR530C]

14. Ap4A hydrolase, EC 3.6.1.29
   H2O + P(1),P(4)-bis(5'-adenosyl) tetraphosphate <-> 2 ADP + 2 H+  (cytoplasm)
   Genes: HNT2 [YDR305C]

15. ATP adenylyltransferase, EC 2.7.7.5, 2.7.7.53
   ADP + GTP + H+ -> P1-(5'-adenosyl),P4-(5'-guanosyl) tetraphosphate + phosphate  (cytoplasm)
   Genes: APA1 [YCL050C]

16. ATP adenylyltransferase, EC 2.7.7.5, 2.7.7.53
   GDP + GTP + H+ -> P(1),P(4)-bis(5'-guanosyl) tetraphosphate + phosphate  (cytoplasm)
   Genes: APA1 [YCL050C]

17. nucleoside diphosphate kinase, EC 2.7.4.6
   ATP + GDP -> ADP + GTP  (cytoplasm)
   Genes: YNK1 [YKL067W]

18. nucleoside triphosphatase, EC 3.6.1.5
   GTP + H2O -> GDP + H+ + phosphate  (cytoplasm)
   Genes: FUN12 [YAL035W] or DNM1 [YLL001W] or YND1 [YER005W]
   Evidence: PMID 10409709

19. phosphoribosylpyrophosphate amidotransferase, EC 2.4.2.14
   H2O + L-glutamine + PRPP -> 5-phosphoribosylamine + diphosphate + L-glutamate  (cytoplasm)
   Genes: ADE4 [YMR300C]

20. phosphoribosylglycinamidine synthetase, EC 6.3.3.1, 6.3.4.13
   5-phosphoribosylamine + ATP + L-glycine -> 5-phospho-ribosyl-glycineamide + ADP + H+ + phosphate  (cytoplasm)
   Genes: ADE57 [YGL234W]

21. glycinamide ribotide transformylase, EC 2.1.2.2
   10-formyl-THF + 5-phospho-ribosyl-glycineamide -> 5'-phosphoribosyl-N-formylglycineamide + H+ + THF  (cytoplasm)
   Genes: ADE8 [YDR408C]

22. 5'-phosphoribosylformyl glycinamidine synthetase, EC 6.3.5.3
   5'-phosphoribosyl-N-formylglycineamide + ATP + H2O + L-glutamine -> 5'-phosphoribosyl-N-formylglycineamidine + ADP + H+ + L-glutamate + phosphate  (cytoplasm)
   Genes: ADE6 [YGR061C]

23. phopshoribosylaminoimidazole synthetase, EC 6.3.3.1, 6.3.4.13
   5'-phosphoribosyl-N-formylglycineamidine + ATP -> 5'-phosphoribosyl-5-aminoimidazole + ADP + H+ + phosphate  (cytoplasm)
   Genes: ADE57 [YGL234W]
   Note: MetaNetX ID curated (PR #220) | alternative MetaNetX ID MNXR108734 (PR #220) | model.S(601,678) curated (PR #222)

24. phosphoribosylaminoimidazole-carboxylase, EC 4.1.1.21
   5'-phosphoribosyl-5-aminoimidazole + CO2 -> H+ + phosphoribosyl-carboxy-aminoimidazole  (cytoplasm)
   Genes: ADE2 [YOR128C]
   Note: alternative MetaNetX ID MNXR136160 (PR #220) | KEGG ID curated (PR #220) | alternative KEGG ID "R07404, R7405" (PR #220) | model.S(288,700) curated (PR #222) | model.S(324,700) curated (PR #222) | model.S(610,700) curated (PR #222) | model.S(1035,700) curated (PR #222)

25. phosphoribosyl amino imidazolesuccinocarbozamide synthetase, EC 6.3.2.6
   ATP + L-aspartate + phosphoribosyl-carboxy-aminoimidazole -> 5'-phosphoribosyl-4-(N-succinocarboxamide)-5-aminoimidazole + ADP + 2 H+ + phosphate  (cytoplasm)
   Genes: ADE1 [YAR015W]
   Note: model.S(601,697) curated (PR #222)

26. adenylosuccinate lyase (AICAR), EC 4.3.2.2
   5'-phosphoribosyl-4-(N-succinocarboxamide)-5-aminoimidazole -> AICAR + fumarate  (cytoplasm)
   Genes: ADE13 [YLR359W]

27. phosphoribosylaminoimidazolecarboxamide formyltransferase, EC 2.1.2.3, 3.5.4.10
   10-formyl-THF + AICAR <-> phosphoribosyl-formamido-carboxamide + THF  (cytoplasm)
   Genes: ADE16 [YLR028C] or ADE17 [YMR120C]

28. ribonucleoside-triphosphate reductase (ATP)
   ATP + H+ + TRX1 -> dATP + H2O + TRX1 disulphide  (cytoplasm)
   Genes: TRX2 [YGR209C]
   Note: alternative MetaNetX ID MNXR137376 (PR #220) | model.S(601,741) curated (PR #222)

29. dATP deamination
   dATP + H+ + H2O -> ammonium + dITP  (cytoplasm)

30. Endopolyphosphatase (EC 3.6.1.10) (Deoxyadenosine triphosphate phosphohydrolase) (dATP phosphohydrolase) (EC 3.6.1.-) (Exopolyphosphatase) (EC 3.6.1.11) (Phosphate metabolism protein 5)
   dATP + H2O -> dADP + H+ + phosphate  (cytoplasm)
   Genes: PPN1 [YDR452W]
   Note: added after new annotation (PR #142)

31. dADP deamination
   dADP + H+ + H2O -> ammonium + dIDP  (cytoplasm)

32. deoxyadenylate kinase
   ATP + dAMP <-> ADP + dADP  (cytoplasm)
   Genes: FAP7 [YDL166C]

33. ribonucleoside-triphosphate reductase (GTP)
   GTP + H+ + TRX1 -> dGTP + H2O + TRX1 disulphide  (cytoplasm)
   Genes: TRX2 [YGR209C]
   Note: alternative MetaNetX ID MNXR137377 (PR #220) | model.S(601,743) curated (PR #222)

34. nucleoside-triphosphatase (dGTP)
   dGTP + H2O -> dGDP + H+ + phosphate  (cytoplasm)

35. deoxyguanylate kinase (dGMP:ATP), EC 2.7.4.8
   ATP + dGMP <-> ADP + dGDP  (cytoplasm)
   Genes: GUK1 [YDR454C]

36. nucleoside-diphosphatase (dGDP)
   dGDP + H2O -> dGMP + H+ + phosphate  (cytoplasm)

37. ribonucleotide reductase, EC 1.17.4.1
   ADP + H+ + TRX1 -> dADP + H2O + TRX1 disulphide  (cytoplasm)
   Genes: RNR1 [YER070W] or RNR4 [YGR180C] or RNR3 [YIL066C] or RNR2 [YJL026W]
   Note: alternative MetaNetX ID MNXR137337 (PR #220) | model.S(601,745) curated (PR #222)

38. ribonucleotide reductase, EC 1.17.4.1
   ADP + H+ + TRX1 -> dADP + H2O + TRX1 disulphide  (nucleus)
   Genes: RNR1 [YER070W] or RNR4 [YGR180C] or RNR3 [YIL066C] or RNR2 [YJL026W]
   Note: alternative MetaNetX ID MNXR137337 (PR #220) | model.S(607,746) curated (PR #222)

39. ribonucleotide reductase, EC 1.17.4.1
   GDP + H+ + TRX1 -> dGDP + H2O + TRX1 disulphide  (cytoplasm)
   Genes: RNR1 [YER070W] or RNR4 [YGR180C] or RNR3 [YIL066C] or RNR2 [YJL026W]
   Note: alternative MetaNetX ID MNXR137338 (PR #220) | model.S(601,749) curated (PR #222)

40. ribonucleotide reductase, EC 1.17.4.1
   GDP + H+ + TRX1 -> dGDP + H2O + TRX1 disulphide  (nucleus)
   Genes: RNR1 [YER070W] or RNR4 [YGR180C] or RNR3 [YIL066C] or RNR2 [YJL026W]
   Note: alternative MetaNetX ID MNXR137338 (PR #220) | model.S(607,750) curated (PR #222)

41. 5'-nucleotidase (AMP)
   AMP + H2O -> adenosine + phosphate  (cytoplasm)

42. adenosine kinase, EC 2.7.1.20
   adenosine + ATP -> ADP + AMP + H+  (cytoplasm)
   Genes: ADO1 [YJR105W]

43. adenosine phosphorylase, EC 2.4.2.1
   adenosine + phosphate <-> adenine + alpha-D-ribose 1-phosphate(2-)  (cytoplasm)
   Genes: PNP1 [YLR209C]
   Note: New rxns from databases curation (PR #304)

44. ATP deamination
   ATP + H+ + H2O -> ammonium + ITP  (cytoplasm)

45. ADP deamination
   ADP + H+ + H2O -> ammonium + IDP  (cytoplasm)

46. insosine kinase
   ATP + inosine -> ADP + H+ + IMP  (cytoplasm)

47. ADP-ribose 1''-phosphate phosphatase (EC 3.1.3.84) (EC 3.2.2.-) ([Protein ADP-ribosylglutamate] hydrolase)
   H2O + ADP-D-ribose 1''-phosphate <-> phosphate + ADP-ribose  (cytoplasm)
   Genes: POA1 [YBR022W] or PDL32 [YMR087W]
   Note: added after new annotation (PR #142)

48. Polyphosphate phosphohydrolase, EC 3.6.1.10, 3.6.1.-, 3.6.1.11
   H2O + polyphosphate <-> H+ + 2 phosphate  (cytoplasm)
   Genes: PPX1 [YHR201C] or PPN1 [YDR452W]
   Note: added after new annotation (PR #142)

49. alkaline phosphatase, EC 3.1.3.-
   H2O + guanosine 2'-monophosphate -> guanosine + phosphate  (cytoplasm)
   Note: added after the Biolog update (PR #149); metacyc:RXN-14512;guanosine 2'-monophosphate_P Source

50. Guanosine 3'-phosphate phosphohydrolase, EC 3.1.3.6
   H2O + 3'-GMP -> guanosine + phosphate  (cytoplasm)
   Note: added after the Biolog update (PR #149); rhea:27862;3'-GMP_P Source

51. adenosine 3'-phosphate phosphohydrolase, EC 3.1.3.6
   H2O + 3'-AMP -> adenosine + phosphate  (cytoplasm)
   Note: added after the Biolog update (PR #149); rhea:27898;3'-AMP_P Source

52. Triphosphate phosphohydrolase, EC 3.6.1.25
   H2O + triphosphate -> diphosphate + phosphate  (cytoplasm)
   Genes: PPX1 [YHR201C] or PPN1 [YDR452W]
   Note: added after the Biolog update (PR #149); rhea:14157;triphosphate_P Source

53. alkaline phosphatase, EC 3.1.3.-
   adenosine 2'-phosphate + H2O -> adenosine + phosphate  (cytoplasm)
   Note: added after the Biolog update (PR #149); rhea:37343;adenosine 2'-phosphate_P Source

54. bis(5'-adenosyl)-triphosphatase, EC 3.6.1.29
   H2O + P(1),P(3)-bis(5'-adenosyl) triphosphate -> ADP + AMP + 2 H+  (cytoplasm)
   Genes: HNT2 [YDR305C]
   Note: New rxns from databases curation (PR #304)

Genes: ADE6, ADO1, AMD1, FAP7, ADK1, ADE13, ADE12, DAL1, HNT2, APA2, APA1, GUK1, ADE8, GUA1, IMD2, IMD3, IMD4, ADE16, ADE17, YNK1, FUN12, DNM1, YND1, ADE57, ADE1, ADE2, ADE4, TRX2, RNR1, RNR4, RNR3, RNR2, PHM8, POA1, PDL32, PPX1, PPN1, PNP1